iPfu, Genome-scale metabolic model of Pyrococcus furiosus Strain DSM 3638 (zhanglab/GEM-iPfu): "Lipid metabolism"
Organism: an organism or community that the file does not name
22 reactions and 17 genes.

1. UTP:N-acetyl-alpha-D-glucosamine-1-phosphate uridylyltransferase, EC 2.7.7.23
   UTP + N-Acetyl-D-glucosamine 1-phosphate <=> Diphosphate + UDP-N-acetyl-D-glucosamine  (cytosol)
   Genes: PF0235

2. Mevalonate kinase (MVK), EC 2.7.1.36
   ATP + (R)-Mevalonate (MEV) <=> ADP + (R)-5-Phosphomevalonate (5pMEV)  (cytosol)
   Genes: PF1637
   Evidence: PMID 23192048, 25505460

3. Phosphomevalonate decarboxylase
   (R)-5-Phosphomevalonate (5pMEV) <=> H2O + CO2 + Isopentyl phosphate (IP)  (cytosol)
   Genes: PF1638

4. Isopentenyl phosphate kinase (IPK), EC 2.7.4.26
   ATP + Isopentyl phosphate (IP) <=> ADP + Isopentenyl diphosphate (IPP)  (cytosol)
   Genes: PF1636
   Evidence: PMID 16621811

5. Dimethylallyl-diphosphate:isopentenyl-diphosphate dimethylallyltranstransferase (IdsA), EC 2.5.1.1
   Isopentenyl diphosphate (IPP) + Dimethylallyl diphosphate <=> Diphosphate + Geranyl diphosphate  (cytosol)
   Genes: PF1102
   Evidence: PMID 15541397

6. Geranyl-diphosphate:isopentenyl-diphosphate geranyltrans-transferase (IdsA), EC 2.5.1.10
   Isopentenyl diphosphate (IPP) + Geranyl diphosphate <=> Diphosphate + Farnesyl diphosphate  (cytosol)
   Genes: PF1102
   Evidence: PMID 15541397

7. trans,trans-Farnesyl-diphosphate:isopentenyl-diphosphate farnesyltranstransferase, EC 2.5.1.29
   Isopentenyl diphosphate (IPP) + Farnesyl diphosphate <=> Diphosphate + Geranylgeranyl diphosphate  (cytosol)
   Genes: PF1102
   Evidence: PMID 15541397

8. Geranylgeranylglyceryl phosphate synthase (GGGP synthase), EC 2.5.1.41
   Geranylgeranyl diphosphate + Glycerol 1-phosphate (Glyc1P) <=> Diphosphate + (S)-3-O-geranylgeranylglyceryl phosphate  (cytosol)
   Genes: PF1039
   Evidence: PMID 25219966

9. Digeranylgeranylglyceryl phosphate synthase (DGGGP synthase), EC 2.5.1.42
   Geranylgeranyl diphosphate + (S)-3-O-geranylgeranylglyceryl phosphate <=> Diphosphate + digeranylgeranylglyceryl phosphate (DGGGP)  (cytosol)
   Genes: PF1963
   Evidence: PMID 25219966

10. CDP-Archaeol synthase (CarS), EC 2.7.7.67
   CTP + digeranylgeranylglyceryl phosphate (DGGGP) <=> Diphosphate + CDP-2,3-digeranylgeranyl-sn-glycerol  (cytosol)
   Genes: PF0398
   Evidence: PMID 25219966

11. CDP-alcohol phosphatidyltransferase (glycerol 1-phosphate)
   Glycerol 1-phosphate (Glyc1P) + CDP-2,3-digeranylgeranyl-sn-glycerol <=> CMP + 2,3-di-O-geranyl-sn-glycerol-1-phospho-3’-sn-glycerol phosphate  (cytosol)
   Genes: PF0462
   Evidence: PMID 25219966

12. CDP-digeranyl-sn-glycero-myo-inositol 3-phosphatidyltransferase
   myo-Inositol + CDP-2,3-digeranylgeranyl-sn-glycerol <=> CMP + 2,3-di-O-geranyl-sn-glycero-1-phospho-myo-inositol  (cytosol)
   Genes: PF0462
   Evidence: PMID 25219966

13. Archaetidylinositol hydrogenase, archaeal ferredoxin specific geranylgeranyl reductase (GGR)
   16 Proton (H+) + 16 Reduced ferredoxin (2[4Fe-4S]) (Fdred) + 2,3-di-O-geranyl-sn-glycero-1-phospho-myo-inositol => 16 Oxidized ferredoxin (2[4Fe-4S]) (Fdox) + 2,3-O-phytanyl-sn-glycero-1-phospho-myo-inositol  (cytosol)
   Genes: PF0096 and PF0097
   Evidence: PMID 24212941, 17288560, 24214941
   Note: "The literature (pmid:24212941) showed that in archaea ferredoxin is the specific electron donor for this reductase."

14. Glycerol dialkyl glycerol tetraether synthase, FAD-dependent, archaeal ferredoxin specific geranylgeranyl phosphate reductase (GGR)
   H2O + 28 Proton (H+) + 28 Reduced ferredoxin (2[4Fe-4S]) (Fdred) + 2 digeranylgeranylglyceryl phosphate (DGGGP) => Diphosphate + 28 Oxidized ferredoxin (2[4Fe-4S]) (Fdox) + Glycerol-dialklyl-glycerol-tetraethers  (cytosol)
   Genes: PF0096 and PF0097
   Evidence: PMID 24212941, 21515280, 27357675, 24214941
   Note: "The literature (pmid:24212941) showed that in archaea ferredoxin is the specific electron donor for this reductase."

15. Type II isopentenyl diphosphate isomerase (IDI)
   NADPH + Proton (H+) + Isopentenyl diphosphate (IPP) + coenzyme ferredoxin 420-2 (oxidized) => NADP + Dimethylallyl diphosphate + coenzyme ferredoxin 420-2 (reduced)  (cytosol)
   Genes: PF0856
   Evidence: PMID 15336549, 28295726, 17428035

16. dTDPglucose 4,6-hydro-lyase, EC 4.2.1.46
   dTDPglucose <=> H2O + dTDP-4-dehydro-6-deoxy-D-glucose  (cytosol)
   Genes: PF1788

17. Acetoacetyl-CoA thiolases (Thiolases), EC 2.3.1.9
   2 Acetyl-CoA (AcCoA) <=> Coenzyme A (CoA) + Acetoacetyl-CoA  (cytosol)
   Genes: PF0973
   Evidence: PMID 30673855

18. 3-hydroxy-3-methylglutaryl (HMG)-CoA synthase (HMGCS), EC 2.3.3.10
   Coenzyme A (CoA) + Hydroxymethylglutaryl-CoA (HmgCoA) <=> H2O + Acetyl-CoA (AcCoA) + Acetoacetyl-CoA  (cytosol)
   Genes: PF0972
   Evidence: PMID 25505460

19. 3-hydroxy-3-methylglutaryl-coenzyme a reductase (Class I) (HMGCR), EC 1.1.1.34
   2 NADP + Coenzyme A (CoA) + (R)-Mevalonate (MEV) <=> 2 NADPH + 2 Proton (H+) + Hydroxymethylglutaryl-CoA (HmgCoA)  (cytosol)
   Genes: PF1848
   Evidence: PMID 15535874

20. sn-glycerol-1-phosphate:NAD 2-oxidoreductase, EC 1.1.1.261
   NADH + Proton (H+) + Dihydroxyacetone phosphate (DHAP) => NAD + Glycerol 1-phosphate (Glyc1P)  (cytosol)
   Genes: PF1382

21. sn-glycerol-1-phosphate:NADP 2-oxidoreductase, EC 1.1.1.261
   NADPH + Proton (H+) + Dihydroxyacetone phosphate (DHAP) => NADP + Glycerol 1-phosphate (Glyc1P)  (cytosol)
   Genes: PF1382
   Evidence: PMID 17347520

22. Archaetidylglycerol hydrogenase, archaeal ferredoxin specific geranylgeranyl reductase (GGR)
   16 Proton (H+) + 16 Reduced ferredoxin (2[4Fe-4S]) (Fdred) + 2,3-di-O-geranyl-sn-glycerol-1-phospho-3’-sn-glycerol => 16 Oxidized ferredoxin (2[4Fe-4S]) (Fdox) + 2,3-di-O-phytanyl-sn-glycerol-1-phospho-3’-sn-glycerol  (cytosol)
   Genes: PF0096 and PF0097
   Evidence: PMID 24212941, 17288560
   Note: "The literature (pmid:24212941) showed that in archaea ferredoxin is the specific electron donor for this reductase."